One subsystem of Fischerella-sp-NIES-3754 (paromita98/RECONSTRUCTION-OF-GENOME-SCALE-METABOLIC-MODEL), a genome-scale metabolic model of an organism or community that the file does not name: 23 reactions and 9 genes.

1. 2,5-dioxopentanoate:NADP+ 5-oxidoreductase, EC 1.2.1.26
   H2O + NADP + 2,5-Dioxopentanoate <-> 2 H+ + 2-Oxoglutarate + NADPH  (cytosol)
   Genes: NZ_AP017305_1_109127_107763 or NZ_AP017305_1_1502088_1500733 or NZ_AP017305_1_2874646_2876088 or NZ_AP017305_1_5547849_5546341 or NZ_AP017305_1_5583304_5581871
   KEGG R00264; MetaNetX MNXR106443

2. Acetaldehyde:NAD+ oxidoreductase, EC 1.2.1.3, 1.1.1.70
   H2O + NAD + Acetaldehyde -> 2 H+ + NADH + Acetate  (cytosol)
   Genes: NZ_AP017305_1_109127_107772 or NZ_AP017305_1_1502088_1500733 or NZ_AP017305_1_2874649_2876100 or NZ_AP017305_1_5547849_5546341 or NZ_AP017305_1_5583298_5581862
   KEGG R00710; MetaNetX MNXR95749

3. 3-aminopropanal:NAD+ oxidoreductase, EC 1.2.1.3, 1.1.1.70
   2 H+ + NADH + beta-Alanine <-> H2O + NAD + 3-Aminopropanal  (cytosol)
   Genes: NZ_AP017305_1_109127_107772 or NZ_AP017305_1_1502088_1500733 or NZ_AP017305_1_2874649_2876100 or NZ_AP017305_1_5547849_5546341 or NZ_AP017305_1_5583298_5581862
   KEGG R00904; MetaNetX MNXR95748

4. D-Glyceraldehyde:NAD+ oxidoreductase, EC 1.2.1.3, 1.1.1.70
   H2O + NAD + D-Glyceraldehyde -> 2 H+ + NADH + Glycerate  (cytosol)
   Genes: NZ_AP017305_1_109127_107772 or NZ_AP017305_1_1502088_1500733 or NZ_AP017305_1_2874649_2876100 or NZ_AP017305_1_5547849_5546341 or NZ_AP017305_1_5583304_5581871
   KEGG R01752; MetaNetX MNXR100310

5. 4-Aminobutyraldehyde:NAD+ oxidoreductase, EC 1.2.1.3, 1.1.1.70
   H2O + NADP + 4-Aminobutanal -> 2 H+ + NADPH + GABA  (cytosol)
   Genes: NZ_AP017305_1_109127_107772 or NZ_AP017305_1_1502088_1500733 or NZ_AP017305_1_2874649_2876100 or NZ_AP017305_1_5547849_5546341 or NZ_AP017305_1_5583304_5581871
   KEGG R01986; MetaNetX MNXR94991

6. 4-aminobutanal:NAD+ 1-oxidoreductase, EC 1.2.1.3, 1.1.1.70
   H2O + NAD + 4-Aminobutanal -> 2 H+ + NADH + GABA  (cytosol)
   Genes: NZ_AP017305_1_109127_107772 or NZ_AP017305_1_1502088_1500733 or NZ_AP017305_1_2874649_2876100 or NZ_AP017305_1_5547849_5546341 or NZ_AP017305_1_5583304_5581871
   KEGG R02549; MetaNetX MNXR95191

7. Indole-3-acetaldehyde:NAD+ oxidoreductase, EC 1.2.1.3, 1.1.1.70
   H2O + NAD + Indoleacetaldehyde <-> 2 H+ + NADH + Indoleacetate  (cytosol)
   Genes: NZ_AP017305_1_109127_107772 or NZ_AP017305_1_1502088_1500733 or NZ_AP017305_1_2874649_2876100 or NZ_AP017305_1_5547849_5546341 or NZ_AP017305_1_5583304_5581871
   KEGG R02678; MetaNetX MNXR95744

8. 2-Propyn-1-al:NAD+ oxidoreductase, EC 1.2.1.3, 1.1.1.70
   H2O + NAD + 2-Propyn-1-al <-> 2 H+ + NADH + Propynoate  (cytosol)
   Genes: NZ_AP017305_1_109127_107772 or NZ_AP017305_1_1502088_1500733 or NZ_AP017305_1_2874649_2876100 or NZ_AP017305_1_5547849_5546341 or NZ_AP017305_1_5583304_5581871
   KEGG R02940; MetaNetX MNXR107839

9. D-Glucuronolactone:NAD+ oxidoreductase, EC 1.2.1.3, 1.1.1.70
   2 H2O + NAD + Glucurone -> 3 H+ + NADH + D-Glucarate  (cytosol)
   Genes: NZ_AP017305_1_109127_107772 or NZ_AP017305_1_1502088_1500733 or NZ_AP017305_1_2874649_2876100 or NZ_AP017305_1_5547849_5546341 or NZ_AP017305_1_5583304_5581871
   KEGG R02957; MetaNetX MNXR95753

10. 4-Trimethylammoniobutanal:NAD+ 1-oxidoreductase, EC 1.2.1.3, 1.1.1.70
   H2O + NAD + 4-Trimethylammoniobutanal <-> 2 H+ + NADH + gamma-butyrobetaine  (cytosol)
   Genes: NZ_AP017305_1_109127_107763 or NZ_AP017305_1_1502088_1500733 or NZ_AP017305_1_2874649_2876100 or NZ_AP017305_1_5547849_5546341 or NZ_AP017305_1_5583298_5581862
   KEGG R03283; MetaNetX MNXR108074

11. 3,4-Dihydroxyphenylacetaldehyde:NAD+ oxidoreductase, EC 1.2.1.3, 1.1.1.70
   H2O + NAD + Protocatechuatealdehyde <-> 2 H+ + NADH + Homoprotocatechuate  (cytosol)
   Genes: NZ_AP017305_1_109127_107772 or NZ_AP017305_1_1502088_1500733 or NZ_AP017305_1_2874649_2876100 or NZ_AP017305_1_5547849_5546341 or NZ_AP017305_1_5583292_5581853
   KEGG R03300; MetaNetX MNXR94831

12. (S)-Methylmalonate semialdehyde:NAD+ oxidoreductase, EC 1.2.1.3, 1.1.1.70
   H2O + NAD + 3-Oxo-2-methylpropanoate <-> 2 H+ + NADH + Methylmalonate  (cytosol)
   Genes: NZ_AP017305_1_109127_107772 or NZ_AP017305_1_1502088_1500733 or NZ_AP017305_1_2874649_2876100 or NZ_AP017305_1_5547849_5546341 or NZ_AP017305_1_5583304_5581871

13. Imidazole acetaldehyde:NAD+ oxidoreductase, EC 1.2.1.3, 1.1.1.70
   H2O + NAD + Imidazole acetaldehyde <-> 2 H+ + NADH + 4-Imidazoleacetate  (cytosol)
   Genes: NZ_AP017305_1_109127_107772 or NZ_AP017305_1_1502088_1500733 or NZ_AP017305_1_2874649_2876100 or NZ_AP017305_1_5547849_5546341 or NZ_AP017305_1_5583304_5581871
   KEGG R04065; MetaNetX MNXR95745

14. 3alpha,7alpha-Dihydroxy-5beta-cholestan-26-al:NAD+ oxidoreductase, EC 1.2.1.3, 1.1.1.70
   H2O + NAD + 3alpha,7alpha-Dihydroxy-5beta-cholestan-26-al <-> 2 H+ + NADH + 3alpha,7alpha-Dihydroxy-5beta-cholestanate  (cytosol)
   Genes: NZ_AP017305_1_109127_107772 or NZ_AP017305_1_1502088_1500733 or NZ_AP017305_1_2874649_2876100 or NZ_AP017305_1_5547849_5546341 or NZ_AP017305_1_5583304_5581871
   KEGG R04506; MetaNetX MNXR108934

15. 3,4-Dihydroxymandelaldehyde:NAD+ oxidoreductase, EC 1.2.1.3, 1.1.1.70
   H2O + NAD + 3,4-Dihydroxymandelaldehyde <-> 2 H+ + NADH + Dihydroxymandelic acid  (cytosol)
   Genes: NZ_AP017305_1_109127_107772 or NZ_AP017305_1_1502088_1500733 or NZ_AP017305_1_2874649_2876100 or NZ_AP017305_1_5547849_5546341 or NZ_AP017305_1_5583298_5581862
   KEGG R04882; MetaNetX MNXR109188

16. 3-Methoxy-4-hydroxyphenylglycolaldehyde:NAD+ oxidoreductase, EC 1.2.1.3, 1.1.1.70
   H2O + NAD + 3-Methoxy-4-hydroxyphenylglycolaldehyde <-> 2 H+ + NADH + Vanillylmandelic acid  (cytosol)
   Genes: NZ_AP017305_1_109127_107772 or NZ_AP017305_1_1502088_1500733 or NZ_AP017305_1_2874649_2876100 or NZ_AP017305_1_5547849_5546341 or NZ_AP017305_1_5583298_5581862
   KEGG R04891; MetaNetX MNXR109196

17. 5-Hydroxyindoleacetaldehyde:NAD+ oxidoreductase, EC 1.2.1.3, 1.1.1.70
   H2O + NAD + 5-Hydroxyindoleacetaldehyde <-> 2 H+ + NADH + 5-Hydroxyindoleacetate  (cytosol)
   Genes: NZ_AP017305_1_109127_107772 or NZ_AP017305_1_1502088_1500733 or NZ_AP017305_1_2874649_2876100 or NZ_AP017305_1_5547849_5546341 or NZ_AP017305_1_5583304_5581871
   KEGG R04903; MetaNetX MNXR109205

18. N4-Acetylaminobutanal:NAD+ oxidoreductase, EC 1.2.1.3, 1.1.1.70
   H2O + NAD + N4-Acetylaminobutanal <-> 2 H+ + NADH + 4-Acetamidobutanoate  (cytosol)
   Genes: NZ_AP017305_1_109127_107772 or NZ_AP017305_1_1502088_1500733 or NZ_AP017305_1_2874649_2876100 or NZ_AP017305_1_5547849_5546341 or NZ_AP017305_1_5583304_5581871
   KEGG R05050; MetaNetX MNXR101805

19. Chloroacetaldehyde:NAD+ oxidoreductase, EC 1.2.1.3, 1.1.1.70
   H2O + NAD + 2-Chloroethanal <-> 2 H+ + NADH + Chloroacetic acid  (cytosol)
   Genes: NZ_AP017305_1_109127_107772 or NZ_AP017305_1_1502088_1500733 or NZ_AP017305_1_2874649_2876100 or NZ_AP017305_1_5547849_5546341 or NZ_AP017305_1_5583304_5581871
   KEGG R05286; MetaNetX MNXR109457

20. Aldehyde:NAD+ oxidoreductase, EC 1.2.1.3, 1.1.1.70
   H2O + NAD + Perillaldehyde <-> 2 H+ + NADH + Perillic acid  (cytosol)
   Genes: NZ_AP017305_1_109127_107772 or NZ_AP017305_1_1502088_1500733 or NZ_AP017305_1_2874649_2876100 or NZ_AP017305_1_5547849_5546341 or NZ_AP017305_1_5583304_5581871
   KEGG R06366; MetaNetX MNXR110183

21. 1-octanal dehydrogenase (NAD+), EC 1.2.1.3, 1.1.1.70
   H2O + NAD + octanal <-> 2 H+ + NADH + octanoate  (cytosol)
   Genes: NZ_AP017305_1_109127_107772 or NZ_AP017305_1_1502088_1500733 or NZ_AP017305_1_2874649_2876100 or NZ_AP017305_1_5547849_5546341 or NZ_AP017305_1_5583304_5581871
   MetaNetX MNXR95760

22. fatty aldehyde dehydrogenase, EC 1.2.1.3, 1.1.1.70
   H2O + NAD + 1-Octanal <-> 2 H+ + NADH + octanoate  (cytosol)
   Genes: NZ_AP017305_1_109127_107772 or NZ_AP017305_1_1502088_1500733 or NZ_AP017305_1_2874649_2876100 or NZ_AP017305_1_5547849_5546341 or NZ_AP017305_1_5583304_5581871

23. 3-Butyn-1-al:NAD+ oxidoreductase, EC 1.2.1.3, 1.1.1.70
   H2O + NAD + 3-Butyn-1-al <-> 2 H+ + NADH + 3-Butynoate  (cytosol)
   Genes: NZ_AP017305_1_109127_107772 or NZ_AP017305_1_1502088_1500733 or NZ_AP017305_1_2874649_2876100 or NZ_AP017305_1_5547849_5546341 or NZ_AP017305_1_5583304_5581871

Subsystem: alkane oxidation